Pathway: Metabolic pathways - Vibrio cholerae O1 El Tor N16961 (part 2 of 8)
KEGG pathway vch01100
Organism: Vibrio cholerae O1 El Tor N16961 (Prokaryotes > Bacteria > other Gammaproteobacteria > Vibrio)
Projected from a reference pathway through KEGG orthologs, so not all of it need apply to this organism.

Valine/isoleucine biosynthesis, pyruvate => valine / 2-oxobutanoate => isoleucine (module M00019, complete in this genome)
6) New starting compound: 2-Oxobutanoate <=> (S)-2-Aceto-2-hydroxybutanoate. Pyruvate + 2-Oxobutanoate <=> (S)-2-Aceto-2-hydroxybutanoate + CO2 (R08648, EC 2.2.1.6). Catalysed by acetolactate synthase I/II/III large subunit: VC_0031, VC_1590, VC_2483; acetolactate synthase I/III small subunit: VC_2482; acetolactate synthase II small subunit: VC_0030.
7) (S)-2-Aceto-2-hydroxybutanoate <=> (R)-3-Hydroxy-3-methyl-2-oxopentanoate (R05069, EC 1.1.1.86). Catalysed by ketol-acid reductoisomerase: VC_0162.
8) (R)-3-Hydroxy-3-methyl-2-oxopentanoate => (R)-2,3-Dihydroxy-3-methylpentanoate. (R)-2,3-Dihydroxy-3-methylpentanoate + NADP+ <=> (R)-3-Hydroxy-3-methyl-2-oxopentanoate + NADPH + H+ (R05068, EC 1.1.1.86). Catalysed by ketol-acid reductoisomerase: VC_0162.
9) (R)-2,3-Dihydroxy-3-methylpentanoate <=> (S)-3-Methyl-2-oxopentanoic acid. (R)-2,3-Dihydroxy-3-methylpentanoate <=> (S)-3-Methyl-2-oxopentanoic acid + H2O (R05070, EC 4.2.1.9). Catalysed by dihydroxy-acid dehydratase: VC_0028.
10) (S)-3-Methyl-2-oxopentanoic acid <=> L-Isoleucine. L-Isoleucine + 2-Oxoglutarate <=> (S)-3-Methyl-2-oxopentanoic acid + L-Glutamate (R02199, EC 2.6.1.42). Catalysed by branched-chain amino acid aminotransferase: VC_0029.

Heme biosynthesis, plants and bacteria, glutamate => heme (module M00121, complete in this genome)
1) L-Glutamate <=> L-Glutamyl-tRNA(Glu). tRNA(Glu) + L-Glutamate + ATP <=> L-Glutamyl-tRNA(Glu) + Diphosphate + AMP (R05578, EC 6.1.1.17). Catalysed by glutamyl-tRNA synthetase: VC_2214.
2) L-Glutamyl-tRNA(Glu) <=> (S)-4-Amino-5-oxopentanoate. L-Glutamyl-tRNA(Glu) + NADPH + H+ <=> (S)-4-Amino-5-oxopentanoate + tRNA(Glu) + NADP+ (R04109, EC 1.2.1.70). Catalysed by glutamyl-tRNA reductase: VC_2180.
3) (S)-4-Amino-5-oxopentanoate <=> 5-Aminolevulinate. 5-Aminolevulinate <=> (S)-4-Amino-5-oxopentanoate (R02272, EC 5.4.3.8). Catalysed by glutamate-1-semialdehyde 2,1-aminomutase: VC_0626.
4) 5-Aminolevulinate <=> Porphobilinogen. 2 5-Aminolevulinate <=> Porphobilinogen + 2 H2O (R00036, EC 4.2.1.24). Catalysed by porphobilinogen synthase: VC_0105.
5) Porphobilinogen <=> Hydroxymethylbilane. 4 Porphobilinogen + H2O <=> Hydroxymethylbilane + 4 Ammonia (R00084, EC 2.5.1.61). Catalysed by hydroxymethylbilane synthase: VC_0120.
6) Hydroxymethylbilane <=> Uroporphyrinogen III. Hydroxymethylbilane <=> Uroporphyrinogen III + H2O (R03165, EC 4.2.1.75). Catalysed by uroporphyrinogen-III synthase: VC_0119.
7) Uroporphyrinogen III <=> Coproporphyrinogen III. Uroporphyrinogen III <=> Coproporphyrinogen III + 4 CO2 (R03197, EC 4.1.1.37). Catalysed by uroporphyrinogen decarboxylase: VC_0332.
8) Coproporphyrinogen III <=> Protoporphyrinogen IX. Coproporphyrinogen III + Oxygen <=> Protoporphyrinogen IX + 2 CO2 + 2 H2O (R03220, EC 1.3.3.3). Catalysed by coproporphyrinogen III oxidase: VC_0055. Alternatively: Coproporphyrinogen III + 2 S-Adenosyl-L-methionine <=> Protoporphyrinogen IX + 2 CO2 + 2 L-Methionine + 2 5'-Deoxyadenosine (R06895, EC 1.3.98.3). Catalysed by oxygen-independent coproporphyrinogen III oxidase: VC_0116.
9) Protoporphyrinogen IX <=> Protoporphyrin. Protoporphyrinogen IX + 3 Quinone <=> Protoporphyrin + 3 Hydroquinone (R09489, EC 1.3.5.3). Catalysed by menaquinone-dependent protoporphyrinogen oxidase: VC_2755.
10) Protoporphyrin <=> Heme. Protoporphyrin + Fe2+ <=> Heme + 2 H+ (R00310, EC 4.98.1.1). Catalysed by protoporphyrin/coproporphyrin ferrochelatase: VC_0987.

Histidine biosynthesis, PRPP => histidine (module M00026, complete in this genome)
1) 5-Phospho-alpha-D-ribose 1-diphosphate <=> 1-(5-Phospho-D-ribosyl)-ATP. 1-(5-Phospho-D-ribosyl)-ATP + Diphosphate <=> ATP + 5-Phospho-alpha-D-ribose 1-diphosphate (R01071, EC 2.4.2.17). Catalysed by ATP phosphoribosyltransferase: VC_1132.
2) 1-(5-Phospho-D-ribosyl)-ATP <=> Phosphoribosyl-AMP. 1-(5-Phospho-D-ribosyl)-ATP + H2O <=> Phosphoribosyl-AMP + Diphosphate (R04035, EC 3.6.1.31). Catalysed by phosphoribosyl-AMP cyclohydrolase / phosphoribosyl-ATP pyrophosphohydrolase: VC_1139.
3) Phosphoribosyl-AMP <=> 5-(5-Phospho-D-ribosylaminoformimino)-1-(5-phosphoribosyl)-imidazole-4-carboxamide. Phosphoribosyl-AMP + H2O <=> 5-(5-Phospho-D-ribosylaminoformimino)-1-(5-phosphoribosyl)-imidazole-4-carboxamide (R04037, EC 3.5.4.19). Catalysed by phosphoribosyl-AMP cyclohydrolase / phosphoribosyl-ATP pyrophosphohydrolase: VC_1139.
4) 5-(5-Phospho-D-ribosylaminoformimino)-1-(5-phosphoribosyl)-imidazole-4-carboxamide <=> N-(5'-Phospho-D-1'-ribulosylformimino)-5-amino-1-(5''-phospho-D-ribosyl)-4-imidazolecarboxamide (R04640, EC 5.3.1.16). Catalysed by phosphoribosylformimino-5-aminoimidazole carboxamide ribotide isomerase: VC_1137.
5) N-(5'-Phospho-D-1'-ribulosylformimino)-5-amino-1-(5''-phospho-D-ribosyl)-4-imidazolecarboxamide <=> D-erythro-1-(Imidazol-4-yl)glycerol 3-phosphate. N-(5'-Phospho-D-1'-ribulosylformimino)-5-amino-1-(5''-phospho-D-ribosyl)-4-imidazolecarboxamide + L-Glutamine <=> D-erythro-1-(Imidazol-4-yl)glycerol 3-phosphate + 1-(5'-Phosphoribosyl)-5-amino-4-imidazolecarboxamide + L-Glutamate (R04558, EC 4.3.2.10). Catalysed by imidazole glycerol-phosphate synthase subunit HisF: VC_1138; imidazole glycerol-phosphate synthase subunit HisH: VC_1136.
6) D-erythro-1-(Imidazol-4-yl)glycerol 3-phosphate <=> 3-(Imidazol-4-yl)-2-oxopropyl phosphate. D-erythro-1-(Imidazol-4-yl)glycerol 3-phosphate <=> 3-(Imidazol-4-yl)-2-oxopropyl phosphate + H2O (R03457, EC 4.2.1.19). Catalysed by imidazoleglycerol-phosphate dehydratase / histidinol-phosphatase: VC_1135.
7) 3-(Imidazol-4-yl)-2-oxopropyl phosphate <=> L-Histidinol phosphate. L-Histidinol phosphate + 2-Oxoglutarate <=> 3-(Imidazol-4-yl)-2-oxopropyl phosphate + L-Glutamate (R03243, EC 2.6.1.9). Catalysed by histidinol-phosphate aminotransferase: VC_1134.
8) L-Histidinol phosphate <=> L-Histidinol. L-Histidinol phosphate + H2O <=> L-Histidinol + Orthophosphate (R03013, EC 3.1.3.15). Catalysed by imidazoleglycerol-phosphate dehydratase / histidinol-phosphatase: VC_1135.
9) L-Histidinol <=> L-Histidinal. L-Histidinol + NAD+ <=> L-Histidinal + NADH + H+ (R03012, EC 1.1.1.23). Catalysed by histidinol dehydrogenase: VC_1133.
10) L-Histidinal <=> L-Histidine. L-Histidinal + H2O + NAD+ <=> L-Histidine + NADH + H+ (R01163, EC 1.1.1.23). Catalysed by histidinol dehydrogenase: VC_1133.

KDO2-lipid A biosynthesis, Raetz pathway, LpxL-LpxM type (module M00060, complete in this genome)
1) UDP-N-acetyl-alpha-D-glucosamine <=> UDP-3-O-(3-hydroxytetradecanoyl)-N-acetylglucosamine. (3R)-3-Hydroxytetradecanoyl-[acyl-carrier protein] + UDP-N-acetyl-alpha-D-glucosamine <=> Acyl-carrier protein + UDP-3-O-(3-hydroxytetradecanoyl)-N-acetylglucosamine (R04567, EC 2.3.1.129). Catalysed by UDP-N-acetylglucosamine acyltransferase: VC_2248.
2) UDP-3-O-(3-hydroxytetradecanoyl)-N-acetylglucosamine <=> UDP-3-O-(3-hydroxytetradecanoyl)-D-glucosamine. UDP-3-O-(3-hydroxytetradecanoyl)-N-acetylglucosamine + H2O <=> UDP-3-O-(3-hydroxytetradecanoyl)-D-glucosamine + Acetate (R04587, EC 3.5.1.108). Catalysed by UDP-3-O-[3-hydroxymyristoyl] N-acetylglucosamine deacetylase: VC_2396.
3) UDP-3-O-(3-hydroxytetradecanoyl)-D-glucosamine <=> UDP-2,3-bis(3-hydroxytetradecanoyl)glucosamine. UDP-3-O-(3-hydroxytetradecanoyl)-D-glucosamine + (3R)-3-Hydroxytetradecanoyl-[acyl-carrier protein] <=> UDP-2,3-bis(3-hydroxytetradecanoyl)glucosamine + Acyl-carrier protein (R04550, EC 2.3.1.191). Catalysed by UDP-3-O-[3-hydroxymyristoyl] glucosamine N-acyltransferase: VC_2250.
4) UDP-2,3-bis(3-hydroxytetradecanoyl)glucosamine <=> Lipid X. UDP-2,3-bis(3-hydroxytetradecanoyl)glucosamine + H2O <=> UMP + Lipid X (R04549, EC 3.6.1.54). Catalysed by UDP-2,3-diacylglucosamine hydrolase: VC_1850.
5) UDP-2,3-bis(3-hydroxytetradecanoyl)glucosamine + Lipid X <=> Lipid A disaccharide. UDP-2,3-bis(3-hydroxytetradecanoyl)glucosamine + Lipid X <=> UDP + Lipid A disaccharide (R04606, EC 2.4.1.182). Catalysed by lipid-A-disaccharide synthase: VC_2247.
6) Lipid A disaccharide <=> 2,3,2'3'-Tetrakis(3-hydroxytetradecanoyl)-D-glucosaminyl-1,6-beta-D-glucosamine 1,4'-bisphosphate. ATP + Lipid A disaccharide <=> ADP + 2,3,2'3'-Tetrakis(3-hydroxytetradecanoyl)-D-glucosaminyl-1,6-beta-D-glucosamine 1,4'-bisphosphate (R04657, EC 2.7.1.130). Catalysed by tetraacyldisaccharide 4'-kinase: VC_1877.
7) 2,3,2'3'-Tetrakis(3-hydroxytetradecanoyl)-D-glucosaminyl-1,6-beta-D-glucosamine 1,4'-bisphosphate <=> 3-Deoxy-D-manno-octulosonyl-lipid IV(A). 2,3,2'3'-Tetrakis(3-hydroxytetradecanoyl)-D-glucosaminyl-1,6-beta-D-glucosamine 1,4'-bisphosphate + CMP-3-deoxy-D-manno-octulosonate <=> 3-Deoxy-D-manno-octulosonyl-lipid IV(A) + CMP (R04658, EC 2.4.99.12). Catalysed by 3-deoxy-D-manno-octulosonic-acid transferase: VC_0233.
8) 3-Deoxy-D-manno-octulosonyl-lipid IV(A) <=> KDO2-lipid IVA. 3-Deoxy-D-manno-octulosonyl-lipid IV(A) + CMP-3-deoxy-D-manno-octulosonate <=> KDO2-lipid IVA + CMP (R05074, EC 2.4.99.13). Catalysed by 3-deoxy-D-manno-octulosonic-acid transferase: VC_0233.
9) KDO2-lipid IVA <=> Lauroyl-KDO2-lipid IV(A). Dodecanoyl-[acyl-carrier protein] + KDO2-lipid IVA <=> Lauroyl-KDO2-lipid IV(A) + Acyl-carrier protein (R05146, EC 2.3.1.241). Catalysed by Kdo2-lipid IVA lauroyltransferase/acyltransferase: VC_0213.
10) Lauroyl-KDO2-lipid IV(A) <=> KDO2-lipid A. Tetradecanoyl-[acp] + Lauroyl-KDO2-lipid IV(A) <=> KDO2-lipid A + Acyl-carrier protein (R05075, EC 2.3.1.243). Catalysed by lauroyl-Kdo2-lipid IVA myristoyltransferase: VC_0212.

Lysine biosynthesis, succinyl-DAP pathway, aspartate => lysine (module M00016, complete in this genome)
1) L-Aspartate <=> 4-Phospho-L-aspartate. ATP + L-Aspartate <=> ADP + 4-Phospho-L-aspartate (R00480, EC 2.7.2.4). Catalysed by aspartate kinase: VC_0391, VC_0547, VC_A0822; bifunctional aspartokinase / homoserine dehydrogenase 1: VC_2364; bifunctional aspartokinase / homoserine dehydrogenase 2: VC_2684.
2) 4-Phospho-L-aspartate <=> L-Aspartate 4-semialdehyde. L-Aspartate 4-semialdehyde + Orthophosphate + NADP+ <=> 4-Phospho-L-aspartate + NADPH + H+ (R02291, EC 1.2.1.11). Catalysed by aspartate-semialdehyde dehydrogenase: VC_2036, VC_2107.
3) L-Aspartate 4-semialdehyde <=> (2S,4S)-4-Hydroxy-2,3,4,5-tetrahydrodipicolinate. L-Aspartate 4-semialdehyde + Pyruvate <=> (2S,4S)-4-Hydroxy-2,3,4,5-tetrahydrodipicolinate + H2O (R10147, EC 4.3.3.7). Catalysed by 4-hydroxy-tetrahydrodipicolinate synthase: VC_2157.
4) (2S,4S)-4-Hydroxy-2,3,4,5-tetrahydrodipicolinate <=> 2,3,4,5-Tetrahydrodipicolinate. 2,3,4,5-Tetrahydrodipicolinate + NAD+ + H2O <=> (2S,4S)-4-Hydroxy-2,3,4,5-tetrahydrodipicolinate + NADH + H+ (R04198, EC 1.17.1.8). Catalysed by 4-hydroxy-tetrahydrodipicolinate reductase: VC_2391. Alternatively: 2,3,4,5-Tetrahydrodipicolinate + NADP+ + H2O <=> (2S,4S)-4-Hydroxy-2,3,4,5-tetrahydrodipicolinate + NADPH + H+ (R04199, EC 1.17.1.8). Catalysed by 4-hydroxy-tetrahydrodipicolinate reductase: VC_2391.
5) 2,3,4,5-Tetrahydrodipicolinate <=> N-Succinyl-2-L-amino-6-oxoheptanedioate. Succinyl-CoA + 2,3,4,5-Tetrahydrodipicolinate + H2O <=> CoA + N-Succinyl-2-L-amino-6-oxoheptanedioate (R04365, EC 2.3.1.117). Catalysed by 2,3,4,5-tetrahydropyridine-2,6-dicarboxylate N-succinyltransferase: VC_2329.
6) N-Succinyl-2-L-amino-6-oxoheptanedioate <=> N-Succinyl-LL-2,6-diaminoheptanedioate. N-Succinyl-LL-2,6-diaminoheptanedioate + 2-Oxoglutarate <=> N-Succinyl-2-L-amino-6-oxoheptanedioate + L-Glutamate (R04475, EC 2.6.1.17). Catalysed by acetylornithine/N-succinyldiaminopimelate aminotransferase: VC_2618.
7) N-Succinyl-LL-2,6-diaminoheptanedioate <=> LL-2,6-Diaminoheptanedioate. N-Succinyl-LL-2,6-diaminoheptanedioate + H2O <=> Succinate + LL-2,6-Diaminoheptanedioate (R02734, EC 3.5.1.18). Catalysed by succinyl-diaminopimelate desuccinylase: VC_2152.
8) LL-2,6-Diaminoheptanedioate <=> meso-2,6-Diaminoheptanedioate (R02735, EC 5.1.1.7). Catalysed by diaminopimelate epimerase: VC_0126.
9) meso-2,6-Diaminoheptanedioate <=> L-Lysine. meso-2,6-Diaminoheptanedioate <=> L-Lysine + CO2 (R00451, EC 4.1.1.20). Catalysed by diaminopimelate decarboxylase: VC_0125.

Methionine biosynthesis, aspartate => homoserine => methionine (module M00017, complete in this genome)
1) L-Aspartate <=> 4-Phospho-L-aspartate. Reaction R00480 (VC_0391, VC_0547, VC_A0822, VC_2364, VC_2684), as in step 1 of module M00016.
2) 4-Phospho-L-aspartate <=> L-Aspartate 4-semialdehyde. Reaction R02291 (VC_2036, VC_2107), as in step 2 of module M00016.
3) L-Aspartate 4-semialdehyde <=> L-Homoserine. L-Homoserine + NAD+ <=> L-Aspartate 4-semialdehyde + NADH + H+ (R01773, EC 1.1.1.3). Catalysed by bifunctional aspartokinase / homoserine dehydrogenase 1: VC_2364; bifunctional aspartokinase / homoserine dehydrogenase 2: VC_2684. Alternatively: L-Homoserine + NADP+ <=> L-Aspartate 4-semialdehyde + NADPH + H+ (R01775, EC 1.1.1.3). Catalysed by bifunctional aspartokinase / homoserine dehydrogenase 1: VC_2364; bifunctional aspartokinase / homoserine dehydrogenase 2: VC_2684.
4) L-Homoserine <=> O-Succinyl-L-homoserine. Succinyl-CoA + L-Homoserine <=> CoA + O-Succinyl-L-homoserine (R01777, EC 2.3.1.46). Catalysed by homoserine O-succinyltransferase/O-acetyltransferase: VC_1611.
5) O-Succinyl-L-homoserine <=> L-Cystathionine. O-Succinyl-L-homoserine + L-Cysteine <=> L-Cystathionine + Succinate (R03260, EC 2.5.1.48). Catalysed by cystathionine gamma-synthase: VC_2683.
6) From the product of step 3: L-Homoserine <=> O-Phospho-L-homoserine. ATP + L-Homoserine <=> ADP + O-Phospho-L-homoserine (R01771, EC 2.7.1.39). Catalysed by homoserine kinase: VC_2363.
7) O-Phospho-L-homoserine <=> L-Cystathionine. Reaction R13363. No gene is listed for this step.
8) L-Cystathionine <=> L-Homocysteine. L-Cystathionine + H2O <=> L-Homocysteine + Ammonia + Pyruvate (R01286, EC 4.4.1.13). Catalysed by cysteine-S-conjugate beta-lyase: VC_1671.
9) L-Homocysteine <=> L-Methionine. 5-Methyltetrahydrofolate + L-Homocysteine <=> Tetrahydrofolate + L-Methionine (R00946, EC 2.1.1.13). Catalysed by 5-methyltetrahydrofolate--homocysteine methyltransferase: VC_0390. Alternatively: 5-Methyltetrahydropteroyltri-L-glutamate + L-Homocysteine <=> Tetrahydropteroyltri-L-glutamate + L-Methionine (R04405, EC 2.1.1.14). Catalysed by 5-methyltetrahydropteroyltriglutamate--homocysteine methyltransferase: VC_1704.

Cobalamin biosynthesis, cobyrinate a,c-diamide => cobalamin (module M00122, complete in this genome)
1) Cob(II)yrinate a,c diamide <=> Adenosyl cobyrinate a,c diamide. 2 ATP + 2 Cob(II)yrinate a,c diamide + [Reduced NADPH---hemoprotein reductase] <=> 2 Triphosphate + 2 Adenosyl cobyrinate a,c diamide + [Oxidized NADPH---hemoprotein reductase] (R12184, EC 2.5.1.17). Catalysed by cob(I)alamin adenosyltransferase: VC_1040.
2) Adenosyl cobyrinate a,c diamide <=> Adenosyl cobyrinate hexaamide. Adenosyl cobyrinate a,c diamide + 4 L-Glutamine + 4 ATP + 4 H2O <=> Adenosyl cobyrinate hexaamide + 4 L-Glutamate + 4 Orthophosphate + 4 ADP (R05225, EC 6.3.5.10). Catalysed by adenosylcobyric acid synthase: VC_A0727.
3) Adenosyl cobyrinate hexaamide <=> Adenosyl cobinamide. ATP + Adenosyl cobyrinate hexaamide + (R)-1-Aminopropan-2-ol <=> ADP + Orthophosphate + Adenosyl cobinamide (R07302, EC 6.3.1.10). Catalysed by adenosylcobinamide-phosphate synthase: VC_2380.
4) Adenosyl cobinamide <=> Adenosyl cobinamide phosphate. Adenosyl cobinamide + ATP <=> Adenosyl cobinamide phosphate + ADP (R05221, EC 2.7.1.156). Catalysed by adenosylcobinamide kinase / adenosylcobinamide-phosphate guanylyltransferase: VC_1239. Alternatively: Adenosyl cobinamide + GTP <=> Adenosyl cobinamide phosphate + GDP (R06558, EC 2.7.1.156). Catalysed by adenosylcobinamide kinase / adenosylcobinamide-phosphate guanylyltransferase: VC_1239.
Alternative to steps 3-4: Adenosyl cobyrinate hexaamide <=> Adenosyl cobinamide phosphate. Adenosyl cobyrinate hexaamide + D-1-Aminopropan-2-ol O-phosphate + ATP <=> Adenosyl cobinamide phosphate + ADP + Orthophosphate (R06529, EC 6.3.1.10). Catalysed by adenosylcobinamide-phosphate synthase: VC_2380.
5) Adenosyl cobinamide phosphate <=> Adenosine-GDP-cobinamide. Adenosyl cobinamide phosphate + GTP <=> Adenosine-GDP-cobinamide + Diphosphate (R05222, EC 2.7.7.62). Catalysed by adenosylcobinamide kinase / adenosylcobinamide-phosphate guanylyltransferase: VC_1239.
6) New starting compound: Dimethylbenzimidazole <=> N1-(5-Phospho-alpha-D-ribosyl)-5,6-dimethylbenzimidazole. Nicotinate D-ribonucleotide + Dimethylbenzimidazole <=> Nicotinate + N1-(5-Phospho-alpha-D-ribosyl)-5,6-dimethylbenzimidazole + H+ (R04148, EC 2.4.2.21). Catalysed by nicotinate-nucleotide--dimethylbenzimidazole phosphoribosyltransferase: VC_1237.
7) N1-(5-Phospho-alpha-D-ribosyl)-5,6-dimethylbenzimidazole <=> alpha-Ribazole. N1-(5-Phospho-alpha-D-ribosyl)-5,6-dimethylbenzimidazole + H2O <=> alpha-Ribazole + Orthophosphate (R04594, EC 3.1.3.73). Catalysed by alpha-ribazole phosphatase: VC_1240.
8) Adenosine-GDP-cobinamide + alpha-Ribazole <=> Cobamide coenzyme. Cobamide coenzyme + GMP <=> Adenosine-GDP-cobinamide + alpha-Ribazole (R05223, EC 2.7.8.26). Catalysed by adenosylcobinamide-GDP ribazoletransferase: VC_1238.

Riboflavin biosynthesis, plants and bacteria, GTP => riboflavin/FMN/FAD (module M00125, complete in this genome)
1) GTP <=> 2,5-Diamino-6-(5-phospho-D-ribosylamino)pyrimidin-4(3H)-one. GTP + 4 H2O <=> Formate + 2,5-Diamino-6-(5-phospho-D-ribosylamino)pyrimidin-4(3H)-one + 2 Orthophosphate (R00425, EC 3.5.4.25). Catalysed by GTP cyclohydrolase II: VC_1263; 3,4-dihydroxy 2-butanone 4-phosphate synthase / GTP cyclohydrolase II: VC_2269.
2) 2,5-Diamino-6-(5-phospho-D-ribosylamino)pyrimidin-4(3H)-one <=> 5-Amino-6-(5'-phosphoribosylamino)uracil. 2,5-Diamino-6-(5-phospho-D-ribosylamino)pyrimidin-4(3H)-one + H2O <=> 5-Amino-6-(5'-phosphoribosylamino)uracil + Ammonia (R03459, EC 3.5.4.26). Catalysed by diaminohydroxyphosphoribosylaminopyrimidine deaminase / 5-amino-6-(5-phosphoribosylamino)uracil reductase: VC_2271.
3) 5-Amino-6-(5'-phosphoribosylamino)uracil <=> 5-Amino-6-(5'-phospho-D-ribitylamino)uracil. 5-Amino-6-(5'-phospho-D-ribitylamino)uracil + NADP+ <=> 5-Amino-6-(5'-phosphoribosylamino)uracil + NADPH + H+ (R03458, EC 1.1.1.193). Catalysed by diaminohydroxyphosphoribosylaminopyrimidine deaminase / 5-amino-6-(5-phosphoribosylamino)uracil reductase: VC_2271.
4) 5-Amino-6-(5'-phospho-D-ribitylamino)uracil <=> 5-Amino-6-(1-D-ribitylamino)uracil. 5-Amino-6-(5'-phospho-D-ribitylamino)uracil + H2O <=> 5-Amino-6-(1-D-ribitylamino)uracil + Orthophosphate (R07280, EC 3.1.3.104). Catalysed by FMN hydrolase / 5-amino-6-(5-phospho-D-ribitylamino)uracil phosphatase: VC_0129.
5) New starting compound: D-Ribulose 5-phosphate <=> L-3,4-Dihydroxybutan-2-one 4-phosphate. D-Ribulose 5-phosphate <=> L-3,4-Dihydroxybutan-2-one 4-phosphate + Formate (R07281, EC 4.1.99.12). Catalysed by 3,4-dihydroxy 2-butanone 4-phosphate synthase: VC_A1060; 3,4-dihydroxy 2-butanone 4-phosphate synthase / GTP cyclohydrolase II: VC_2269.
6) 5-Amino-6-(1-D-ribitylamino)uracil + L-3,4-Dihydroxybutan-2-one 4-phosphate <=> 6,7-Dimethyl-8-(D-ribityl)lumazine. 5-Amino-6-(1-D-ribitylamino)uracil + L-3,4-Dihydroxybutan-2-one 4-phosphate <=> 6,7-Dimethyl-8-(D-ribityl)lumazine + 2 H2O + Orthophosphate (R04457, EC 2.5.1.78). Catalysed by 6,7-dimethyl-8-ribityllumazine synthase: VC_2268.
7) 6,7-Dimethyl-8-(D-ribityl)lumazine <=> Riboflavin. 2 6,7-Dimethyl-8-(D-ribityl)lumazine <=> Riboflavin + 5-Amino-6-(1-D-ribitylamino)uracil (R00066, EC 2.5.1.9). Catalysed by riboflavin synthase: VC_2270.
8) Riboflavin <=> FMN. ATP + Riboflavin <=> ADP + FMN (R00549, EC 2.7.1.26). Catalysed by riboflavin kinase / FMN adenylyltransferase: VC_0681.
9) FMN <=> FAD. ATP + FMN <=> Diphosphate + FAD (R00161, EC 2.7.7.2). Catalysed by riboflavin kinase / FMN adenylyltransferase: VC_0681.

Menaquinone biosynthesis, chorismate (+ polyprenyl-PP) => menaquinol (module M00116, complete in this genome)
1) Chorismate <=> Isochorismate (R01717, EC 5.4.4.2). Catalysed by isochorismate synthase: VC_0773; menaquinone-specific isochorismate synthase: VC_1976.
2) Isochorismate <=> 2-Succinyl-5-enolpyruvyl-6-hydroxy-3-cyclohexene-1-carboxylate. Isochorismate + 2-Oxoglutarate <=> 2-Succinyl-5-enolpyruvyl-6-hydroxy-3-cyclohexene-1-carboxylate + CO2 (R08165, EC 2.2.1.9). Catalysed by 2-succinyl-5-enolpyruvyl-6-hydroxy-3-cyclohexene-1-carboxylate synthase: VC_1975.
3) 2-Succinyl-5-enolpyruvyl-6-hydroxy-3-cyclohexene-1-carboxylate <=> (1R,6R)-6-Hydroxy-2-succinylcyclohexa-2,4-diene-1-carboxylate. 2-Succinyl-5-enolpyruvyl-6-hydroxy-3-cyclohexene-1-carboxylate <=> (1R,6R)-6-Hydroxy-2-succinylcyclohexa-2,4-diene-1-carboxylate + Pyruvate (R08166, EC 4.2.99.20). Catalysed by 2-succinyl-6-hydroxy-2,4-cyclohexadiene-1-carboxylate synthase: VC_1974.
4) (1R,6R)-6-Hydroxy-2-succinylcyclohexa-2,4-diene-1-carboxylate <=> 2-Succinylbenzoate. 2-Succinylbenzoate + H2O <=> (1R,6R)-6-Hydroxy-2-succinylcyclohexa-2,4-diene-1-carboxylate (R04031, EC 4.2.1.113). Catalysed by o-succinylbenzoate synthase: VC_1972.
5) 2-Succinylbenzoate <=> 2-Succinylbenzoyl-CoA. ATP + 2-Succinylbenzoate + CoA <=> AMP + Diphosphate + 2-Succinylbenzoyl-CoA (R04030, EC 6.2.1.26). Catalysed by o-succinylbenzoate---CoA ligase: VC_1971.
6) 2-Succinylbenzoyl-CoA <=> 1,4-Dihydroxy-2-naphthoyl-CoA. 2-Succinylbenzoyl-CoA <=> 1,4-Dihydroxy-2-naphthoyl-CoA + H2O (R07263, EC 4.1.3.36). Catalysed by naphthoate synthase: VC_1973.
7) 1,4-Dihydroxy-2-naphthoyl-CoA <=> 1,4-Dihydroxy-2-naphthoate. 1,4-Dihydroxy-2-naphthoyl-CoA + H2O <=> 1,4-Dihydroxy-2-naphthoate + CoA (R07262, EC 3.1.2.28). Catalysed by 1,4-dihydroxy-2-naphthoyl-CoA hydrolase: VC_A0580.
8) 1,4-Dihydroxy-2-naphthoate + all-trans-Polyprenyl diphosphate <=> Demethylmenaquinol. all-trans-Polyprenyl diphosphate + 1,4-Dihydroxy-2-naphthoate <=> Demethylmenaquinol + Diphosphate + CO2 (R10757, EC 2.5.1.74). Catalysed by 1,4-dihydroxy-2-naphthoate polyprenyltransferase: VC_2673.
9) Demethylmenaquinol <=> Menaquinol. Demethylmenaquinol + S-Adenosyl-L-methionine <=> Menaquinol + S-Adenosyl-L-homocysteine (R09736, EC 2.1.1.163). Catalysed by demethylmenaquinone methyltransferase / 2-methoxy-6-polyprenyl-1,4-benzoquinol methylase: VC_0083.

Ubiquinone biosynthesis, prokaryotes, chorismate (+ polyprenyl-PP) => ubiquinol (module M00117, complete in this genome)
1) Chorismate <=> 4-Hydroxybenzoate. 4-Hydroxybenzoate + Pyruvate <=> Chorismate (R01302, EC 4.1.3.40). Catalysed by chorismate lyase: VC_0095.
2) 4-Hydroxybenzoate + all-trans-Polyprenyl diphosphate <=> 4-Hydroxy-3-polyprenylbenzoate. all-trans-Polyprenyl diphosphate + 4-Hydroxybenzoate <=> 4-Hydroxy-3-polyprenylbenzoate + Diphosphate (R05000, EC 2.5.1.39). Catalysed by 4-hydroxybenzoate polyprenyltransferase: VC_0094.
3) 4-Hydroxy-3-polyprenylbenzoate <=> 2-Polyprenylphenol. 2-Polyprenylphenol + CO2 <=> 4-Hydroxy-3-polyprenylbenzoate (R04985, EC 4.1.1.98). Catalysed by 4-hydroxy-3-polyprenylbenzoate decarboxylase: VC_0309; flavin prenyltransferase: VC_2541.
4) 2-Polyprenylphenol <=> 2-Polyprenyl-6-hydroxyphenol. 2-Polyprenylphenol + NADPH + H+ + Oxygen <=> 2-Polyprenyl-6-hydroxyphenol + NADP+ + H2O (R08768, EC 1.14.13.240). Catalysed by 2-polyprenylphenol 6-hydroxylase: VC_2474.
5) 2-Polyprenyl-6-hydroxyphenol <=> 2-Polyprenyl-6-methoxyphenol. 2-Polyprenyl-6-hydroxyphenol + S-Adenosyl-L-methionine <=> 2-Polyprenyl-6-methoxyphenol + S-Adenosyl-L-homocysteine (R08769, EC 2.1.1.222). Catalysed by 2-polyprenyl-6-hydroxyphenyl methylase / 3-demethylubiquinone-9 3-methyltransferase: VC_1257.
6) 2-Polyprenyl-6-methoxyphenol <=> 2-Methoxy-6-all-trans-polyprenyl-1,4-benzoquinol. 2-Polyprenyl-6-methoxyphenol + Oxygen <=> 2-Methoxy-6-all-trans-polyprenyl-1,4-benzoquinol + H2O (R12658, EC 1.14.13.-). Catalysed by 2-octaprenyl-6-methoxyphenol hydroxylase: VC_2475.
7) 2-Methoxy-6-all-trans-polyprenyl-1,4-benzoquinol <=> 5-Methoxy-2-methyl-3-(all-trans-polyprenyl)benzene-1,4-diol. S-Adenosyl-L-methionine + 2-Methoxy-6-all-trans-polyprenyl-1,4-benzoquinol <=> S-Adenosyl-L-homocysteine + 5-Methoxy-2-methyl-3-(all-trans-polyprenyl)benzene-1,4-diol (R09737, EC 2.1.1.201). Catalysed by demethylmenaquinone methyltransferase / 2-methoxy-6-polyprenyl-1,4-benzoquinol methylase: VC_0083.
8) 5-Methoxy-2-methyl-3-(all-trans-polyprenyl)benzene-1,4-diol <=> 3-Demethylubiquinol. 5-Methoxy-2-methyl-3-(all-trans-polyprenyl)benzene-1,4-diol + Reduced acceptor + Oxygen <=> 3-Demethylubiquinol + Acceptor + H2O (R12067, EC 1.14.99.60). Catalysed by 3-demethoxyubiquinol 3-hydroxylase: VC_0963.
9) 3-Demethylubiquinol <=> Ubiquinol. S-Adenosyl-L-methionine + 3-Demethylubiquinol <=> S-Adenosyl-L-homocysteine + Ubiquinol (R12657, EC 2.1.1.64). Catalysed by 2-polyprenyl-6-hydroxyphenyl methylase / 3-demethylubiquinone-9 3-methyltransferase: VC_1257.

Thiamine biosynthesis, prokaryotes, AIR (+ DXP/tyrosine) => TMP/TPP (module M00127, complete in this genome)
1) Sulfur-carrier protein <=> Adenylyl-[sulfur-carrier protein]. Sulfur-carrier protein + ATP <=> Adenylyl-[sulfur-carrier protein] + Diphosphate (R07459, EC 2.7.7.73). Catalysed by sulfur carrier protein ThiS adenylyltransferase: VC_0063.
2) Adenylyl-[sulfur-carrier protein] <=> Thiocarboxy-[sulfur-carrier protein]. [Enzyme]-S-sulfanylcysteine + Adenylyl-[sulfur-carrier protein] + Reduced acceptor <=> AMP + Thiocarboxy-[sulfur-carrier protein] + [Enzyme]-cysteine + Acceptor (R07461, EC 2.8.1.4). Catalysed by tRNA uracil 4-sulfurtransferase: VC_0894.
3) New starting compound: L-Tyrosine <=> Iminoglycine. L-Tyrosine + S-Adenosyl-L-methionine + Reduced acceptor <=> Iminoglycine + 4-Cresol + 5'-Deoxyadenosine + L-Methionine + Acceptor (R10246, EC 4.1.99.19). Catalysed by 2-iminoacetate synthase: VC_0066.
4) 1-Deoxy-D-xylulose 5-phosphate + Iminoglycine + Thiocarboxy-[sulfur-carrier protein] <=> 2-[(2R,5Z)-2-Carboxy-4-methylthiazol-5(2H)-ylidene]ethyl phosphate. 1-Deoxy-D-xylulose 5-phosphate + Iminoglycine + Thiocarboxy-[sulfur-carrier protein] <=> 2-[(2R,5Z)-2-Carboxy-4-methylthiazol-5(2H)-ylidene]ethyl phosphate + Sulfur-carrier protein + 2 H2O (R10247, EC 2.8.1.10). Catalysed by thiazole synthase: VC_0065.
5) 2-[(2R,5Z)-2-Carboxy-4-methylthiazol-5(2H)-ylidene]ethyl phosphate <=> 2-(2-Carboxy-4-methylthiazol-5-yl)ethyl phosphate. Reaction R09977. No gene is listed for this step.
6) New starting compound: Aminoimidazole ribotide <=> 4-Amino-2-methyl-5-(phosphooxymethyl)pyrimidine. Aminoimidazole ribotide + S-Adenosyl-L-methionine <=> 4-Amino-2-methyl-5-(phosphooxymethyl)pyrimidine + 5'-Deoxyadenosine + L-Methionine + Formate + CO (R03472, EC 4.1.99.17). Catalysed by phosphomethylpyrimidine synthase: VC_0061.
7) 4-Amino-2-methyl-5-(phosphooxymethyl)pyrimidine <=> 4-Amino-5-hydroxymethyl-2-methylpyrimidine diphosphate. ATP + 4-Amino-2-methyl-5-(phosphooxymethyl)pyrimidine <=> ADP + 4-Amino-5-hydroxymethyl-2-methylpyrimidine diphosphate (R04509, EC 2.7.4.7). Catalysed by hydroxymethylpyrimidine/phosphomethylpyrimidine kinase: VC_1296.
8) 4-Amino-5-hydroxymethyl-2-methylpyrimidine diphosphate + 2-(2-Carboxy-4-methylthiazol-5-yl)ethyl phosphate <=> Thiamin monophosphate. 4-Amino-5-hydroxymethyl-2-methylpyrimidine diphosphate + 2-(2-Carboxy-4-methylthiazol-5-yl)ethyl phosphate <=> Thiamin monophosphate + Diphosphate + CO2 (R10712, EC 2.5.1.3). Catalysed by thiamine-phosphate pyrophosphorylase: VC_0062.
9) Thiamin monophosphate <=> Thiamin diphosphate. ATP + Thiamin monophosphate <=> ADP + Thiamin diphosphate (R00617, EC 2.7.4.16). Catalysed by thiamine-monophosphate kinase: VC_2266.

Deoxyribonucleotide biosynthesis, ADP/GDP/CDP/UDP => dATP/dGTP/dCTP/dUTP (module M00053, complete in this genome)
1) ADP <=> dADP. dADP + Thioredoxin disulfide + H2O <=> Thioredoxin + ADP (R02017, EC 1.17.4.1). Catalysed by ribonucleoside-diphosphate reductase alpha chain: VC_1256; ribonucleoside-diphosphate reductase beta chain: VC_1255.
2) dADP <=> dATP. ATP + dADP <=> ADP + dATP (R01137, EC 2.7.4.6). Catalysed by nucleoside-diphosphate kinase: VC_0756.
3) New starting compound: GDP <=> dGDP. dGDP + Thioredoxin disulfide + H2O <=> GDP + Thioredoxin (R02019, EC 1.17.4.1). Catalysed by ribonucleoside-diphosphate reductase alpha chain: VC_1256; ribonucleoside-diphosphate reductase beta chain: VC_1255.
